Cardiolipin Biosynthesis CL(a-13:0/i-15:0/i-18:0/a-13:0) (SMP0046439, PW047345)

Organism: Homo sapiens
Category: Disease

Description
Cardiolipin (CL) is an important component of the inner mitochondrial membrane where it constitutes about 20% of the total lipid composition. It is essential for the optimal function of numerous enzymes that are involved in mitochondrial energy metabolism. (Wikipedia) Cardiolipin biosynthesis occurs mainly in the mitochondria, but there also exists an alternative synthesis route for CDP-diacylglycerol that takes place in the endoplasmic reticulum. This second route may supplement this pathway. All membrane-localized enzymes are coloured dark green in the image. First, dihydroxyacetone phosphate (or glycerone phosphate) from glycolysis is used by the cytosolic enzyme glycerol-3-phosphate dehydrogenase [NAD(+)] to synthesize sn-glycerol 3-phosphate. Second, the mitochondrial outer membrane enzyme glycerol-3-phosphate acyltransferase esterifies an acyl-group to the sn-1 position of sn-glycerol 3-phosphate to form 1-acyl-sn-glycerol 3-phosphate (lysophosphatidic acid or LPA). Third, the enzyme 1-acyl-sn-glycerol-3-phosphate acyltransferase converts LPA into phosphatidic acid (PA or 1,2-diacyl-sn-glycerol 3-phosphate) by esterifying an acyl-group to the sn-2 position of the glycerol backbone. PA is then transferred to the inner mitochondrial membrane to continue cardiolipin synthesis. Fourth, magnesium-dependent phosphatidate cytidylyltransferase catalyzes the conversion of PA into CDP-diacylglycerol. Fifth, CDP-diacylglycerol--glycerol-3-phosphate 3-phosphatidyltransferase synthesizes phosphatidylglycerophosphate (PGP). Sixth, phosphatidylglycerophosphatase and protein-tyrosine phosphatase dephosphorylates PGP to form phosphatidylglycerol (PG). Last, cardiolipin synthase catalyzes the synthesis of cardiolipin by transferring a phosphatidyl group from a second CDP-diacylglycerol to PG. It requires a divalent metal cation cofactor. Newly synthesized cardiolipins undergo remodeling, a process carried out by the enzyme tafazzin. A mutated tafazzin gene disrupts this post-synthetic remodeling and causes Barth syndrome (BTHS), an X-linked human disease (PMID: 16973164). BTHS patients seem to lack acyl specificity and consequently, many potential cardiolipin species can exist (PMID: 16226238).

Proteins
Phosphatidate cytidylyltransferase 2 (CDS2, O95674); Cardiolipin synthase (CRLS1, Q9UJA2); CDP-diacylglycerol--glycerol-3-phosphate 3-phosphatidyltransferase, mitochondrial (PGS1, Q32NB8); Glycerol-3-phosphate acyltransferase 1, mitochondrial (GPAM, Q9HCL2); Glycerol-3-phosphate dehydrogenase [NAD(+)], cytoplasmic (GPD1, P21695); Phosphatidylglycerophosphatase and protein-tyrosine phosphatase 1 (PTPMT1, Q8WUK0); 1-acyl-sn-glycerol-3-phosphate acyltransferase epsilon (AGPAT5, Q9NUQ2)

Metabolites
Anteisotridecanoyl-CoA; CDP-DG(a-13:0/i-15:0); CDP-DG(i-18:0/a-13:0); CL(a-13:0/i-15:0/i-18:0/a-13:0); Coenzyme A; Cytidine monophosphate; Cytidine triphosphate; Dihydroxyacetone phosphate; Glycerol 3-phosphate; Hydrogen Ion; Isopentadecanoyl-CoA; LPA(a-13:0/0:0); NAD; NADH; PA(a-13:0/i-15:0); PG(a-13:0/i-15:0); PGP(a-13:0/i-15:0); Phosphate; Pyrophosphate; Water

Reactions
1. NADH + Dihydroxyacetone phosphate + Hydrogen Ion => NAD + Glycerol 3-phosphate; catalysed by Glycerol-3-phosphate dehydrogenase [NAD(+)], cytoplasmic (GPD1)
2. Anteisotridecanoyl-CoA + Glycerol 3-phosphate => Coenzyme A + LPA(a-13:0/0:0); catalysed by Glycerol-3-phosphate acyltransferase 1, mitochondrial (GPAM)
3. Isopentadecanoyl-CoA + LPA(a-13:0/0:0) => Coenzyme A + PA(a-13:0/i-15:0); catalysed by 1-acyl-sn-glycerol-3-phosphate acyltransferase epsilon (AGPAT5)
4. Cytidine triphosphate + PA(a-13:0/i-15:0) => CDP-DG(a-13:0/i-15:0) + Pyrophosphate; catalysed by Phosphatidate cytidylyltransferase 2 (CDS2); EC 2.7.7.41
5. CDP-DG(a-13:0/i-15:0) + Glycerol 3-phosphate => Cytidine monophosphate + PGP(a-13:0/i-15:0); catalysed by CDP-diacylglycerol--glycerol-3-phosphate 3-phosphatidyltransferase, mitochondrial (PGS1); EC 2.7.8.5
6. Water + PGP(a-13:0/i-15:0) => PG(a-13:0/i-15:0) + Phosphate; catalysed by Phosphatidylglycerophosphatase and protein-tyrosine phosphatase 1 (PTPMT1)
7. CDP-DG(i-18:0/a-13:0) + PG(a-13:0/i-15:0) => CL(a-13:0/i-15:0/i-18:0/a-13:0) + Cytidine monophosphate; catalysed by Cardiolipin synthase (CRLS1)

Linked pathways
Glycolysis via Dihydroxyacetone phosphate

References
PMID 16678169, PMID 21173190, PMID 22409430, PMID 18238778, PMID 16460752, PMID 24549054, PMID 7772607, PMID 14702039, PMID 17974005